Novobiocin biosynthesis in Mycobacterium genavense ATCC 51234
Subsystem of 1408452.3 (emmamglass/ProbioticsAndWomensHealth), a genome-scale metabolic model of Mycobacterium genavense ATCC 51234. It holds 3 reactions and 2 genes.
The model file names no subsystems; reactions are grouped by the subsystem or pathway that their identifiers have in BiGG, VMH, KEGG or MetaCyc, so a group may be only a fragment of its pathway.

reaction | equation | compartment | EC | gene rule | PMID
rxn04584_c: rxn04584 | Coumermic acid + 2 dTDP-5-dimethyl-L-lyxose + 2 S-Adenosyl-L-methionine <-> Coumermycin D + 2 S-Adenosyl-homocysteine + 2 H+ + 2 dTDP | cytosol | - | ag:AAN65238 or ag:AAF67509 | -
rxn04590_c: rxn04590 | Novclobiocin 105 + S-Adenosyl-L-methionine <-> Novclobiocin 104 + S-Adenosyl-homocysteine + H+ | cytosol | - | ag:AAN65238 or ag:AAF67509 | -
rxn04587_c: rxn04587 | Desmethyldescarbamoylnovobiocin + S-Adenosyl-L-methionine <-> Descarbamoylnovobiocin + S-Adenosyl-homocysteine + H+ | cytosol | 2.1.1.285 | ag:AAN65238 or ag:AAF67509 | -